iJNP4SB_ME_simplified (SBGlab/PET2PHA): Cell Envelope Biosynthesis, O antigen Biosynthesis
Organism: Pseudomonas putida KT2440
10 reactions and 13 genes.
The model file names no subsystems; reactions are grouped by the subsystem or pathway that their identifiers have in BiGG, VMH, KEGG or MetaCyc, so a group may be only a fragment of its pathway.

- Undecaprenyl diphospho N acetyl glucosamine + GDP D rhamnose -> GMP + Rhamnosyl alpha 1 3 N acetyl glucosamine undecaprenyl diphosphate in the cytosol. alpha D rhamnosyltransferase WbpZ Pseudomonas specific, encoded by PP_1802.
- 2 GDP D rhamnose + Rhamnosyl alpha 1 3 N acetyl glucosamine undecaprenyl diphosphate -> 2 GMP + 3n Rhamnosyl alfa 1 3 N acetyl glucosamine undecaprenyl diphosphate in the cytosol. alpha D rhamnosyltransferase WbpY Pseudomonas specific, encoded by PP_1801.
- UDP N acetyl D glucosamine -> H2O + UDP 2 acetamido 2 6 dideoxy D xylo 4 hexulose in the cytosol. UDP D GlcNAc 4 6 dehydratase, encoded by PP_1805.
- H + Nicotinamide adenine dinucleotide reduced + UDP 2 acetamido 2 6 dideoxy D xylo 4 hexulose -> NAD+ + UDP 2 acetamido 2 deoxy D quinovose in the cytosol. UDP 2 acetamido 2 6 dideoxy D xylo 4 hexulose, encoded by PP_1803.
- Undecaprenyl_phosphate + UDP 2 acetamido 2 deoxy D quinovose -> UMP + Undecaprenyl diphospho 2 acetamido 2 deoxy D quinovose in the cytosol. UDP 2 acetamido 2 deoxy D quinovoseundecaprenylphosphate transferase, encoded by PP_1804.
- ATP [cytosol] + H2O [cytosol] + Undecaprenyl diphospho 2 acetamido 2 deoxy D quinovose [cytosol] -> ADP [cytosol] + H [cytosol] + Phosphate [cytosol] + Undecaprenyl diphospho 2 acetamido 2 deoxy D quinovose [periplasm]. O specific antigen B band Pputida transport via ABC system periplasm, encoded by PP_1778 and PP_1779.
- lipopolysaccharide core Pputida + Undecaprenyl diphospho 2 acetamido 2 deoxy D quinovose -> H + Lipopolysacharide LPS from P putida KT2440 + Undecaprenyl_diphosphate in the periplasm. Pseudomonas LPS O antigen ligase periplasm, encoded by PP_4936.
- ATP [cytosol] + H2O [cytosol] + Lipopolysacharide LPS from P putida KT2440 [periplasm] -> ADP [cytosol] + H [cytosol] + Phosphate [cytosol] + Lipopolysacharide LPS from P putida KT2440 [extracellular space]. P putida exopolysacharide LPS transport via ABC system periplasm to extracellular, encoded by PP_0954 and PP_0953 and PP_0955 and PP_0982 and PP_0983.
- Undecaprenyl diphospho 2 acetamido 2 deoxy D quinovose [cytosol] -> Undecaprenyl diphospho 2 acetamido 2 deoxy D quinovose [periplasm]. O specific antigen B band Pputida transport via flipase, no gene assigned.
- H + Nicotinamide adenine dinucleotide phosphate reduced + UDP 2 acetamido 2 6 dideoxy D xylo 4 hexulose -> NADP+ + UDP 2 acetamido 2 deoxy D quinovose in the cytosol. UDP 2 acetamido 2 6 dideoxy D xylo 4 hexulose, encoded by PP_1803.

Genes: PP_1778, PP_1779, PP_4936, PP_0954, PP_0953, PP_0955, PP_0982, PP_0983, PP_1802, PP_1801, PP_1805, PP_1803, PP_1804